target_model_Cluster24_nrps (kaist-sbml/gem): Limonene and pinene degradation
Organism: an organism or community that the file does not name
3 reactions and 8 genes.

1. Aldehyde:NAD+ oxidoreductase
   NAD+ + H2O + perillyl aldehyde <=> NADH + perillate + 2 H+  (cytoplasm)
   Genes: SVEN_RS17835

2. 3-hydroxy-2,6-dimethyl-5-methylene-heptanoyl-CoA hydro-lyase
   cis-2-Methyl-5-isopropylhexa-2,5-dienoyl-CoA + H2O <=> 3-Hydroxy-2,6-dimethyl-5-methylene-heptanoyl-CoA  (cytoplasm)
   Genes: SVEN_RS28785 or SVEN_RS02310 or SVEN_RS27670 or SVEN_RS15340 or SVEN_RS08145 or SVEN_RS01330 or SVEN_RS00115

3. trans-2-Methyl-5-isopropylhexa-2,5-dienoyl-CoA hydro-lyase
   H2O + trans-2-Methyl-5-isopropylhexa-2,5-dienoyl-CoA <=> 3-Hydroxy-2,6-dimethyl-5-methylene-heptanoyl-CoA  (cytoplasm)
   Genes: SVEN_RS28785 or SVEN_RS02310 or SVEN_RS27670 or SVEN_RS15340 or SVEN_RS08145 or SVEN_RS01330 or SVEN_RS00115

Genes: SVEN_RS17835, SVEN_RS28785, SVEN_RS02310, SVEN_RS27670, SVEN_RS15340, SVEN_RS08145, SVEN_RS01330, SVEN_RS00115